L-ornithine biosynthesis II in Bilophila wadsworthia ATCC 49260
Subsystem of Generated by homology with MetaCyc database (JunGeng/Microbiota-D3), a genome-scale metabolic model of Bilophila wadsworthia ATCC 49260. It holds 3 reactions and 3 genes.

1. ornithine aminotransferase;ornithine delta-transaminase;ornithine delta-aminotransferase;ornithine-delta-aminotransferase, EC 2.6.1.13
   2-oxoglutarate + L-ornithine ⇌ L-glutamate + L-glutamate-5-semialdehyde  (system)
   Genes: WP_005025411.1

2. glutamate 5-kinase;gamma-glutamyl kinase, EC 2.7.2.11
   ATP + L-glutamate → ADP + gamma-L-glutamyl 5-phosphate  (system)
   Genes: WP_005030501.1

3. glutamate-5-semialdehyde dehydrogenase;gamma-glutamyl phosphate reductase, EC 1.2.1.41
   gamma-L-glutamyl 5-phosphate + NADPH + H+ → L-glutamate-5-semialdehyde + NADP+ + phosphate  (system)
   Genes: WP_029435846.1

Genes: WP_029435846.1, WP_005030501.1, WP_005025411.1